Fatty acid biosynthesis in Limosilactobacillus equigenerosi DSM 18793 = JCM 14505
Subsystem of Lactobacillus equigenerosi DSM 18793 = JCM 14505 (Tjmoutinho/Lactobacillus), a genome-scale metabolic model of Limosilactobacillus equigenerosi DSM 18793 = JCM 14505. It holds 18 reactions and 4 genes.
The model file names no subsystems; reactions are grouped by the subsystem or pathway that their identifiers have in BiGG, VMH, KEGG or MetaCyc, so a group may be only a fragment of its pathway.

1. Dodecanoyl-[acyl-carrier protein]:malonyl-CoA C-acyltransferase(decarboxylating, oxoacyl- and enoyl-reducing), EC 1.3.1.9, 2.3.1.86
   NADH + 2 H+ + (2E)-Dodecenoyl-[acp] -> NAD + Dodecanoyl-ACP  (cytosol)
   Genes: 1423742_._4_._peg_._1023

2. dodecanoyl-[acyl-carrier-protein]:malonyl-[acyl-carrier-protein] C-acyltransferase (decarboxylating), EC 2.3.1.179, 2.3.1.180, 2.3.1.41
   Dodecanoyl-ACP + Malonyl-acyl-carrierprotein- -> CO2 + 3-oxotetradecanoyl-acp + ACP  (cytosol)
   Genes: 1423742_._4_._peg_._1029 and 1423742_._4_._peg_._1033

3. [Acyl-carrier-protein] acetyltransferase
   CoA + H+ + hexadecanoyl-acp <-> Palmitoyl-CoA + ACP  (cytosol)
   Genes: 1423742_._4_._peg_._1031

4. Malonyl-CoA:[acyl-carrier-protein] S-malonyltransferase, EC 2.3.1.39, 2.3.1.85, 2.3.1.86
   H+ + Malonyl-CoA + ACP <-> CoA + Malonyl-acyl-carrierprotein-  (cytosol)
   Genes: 1423742_._4_._peg_._1031

5. butyryl-[acyl-carrier protein]:malonyl-[acyl-carrier-protein] C-acyltransferase (decarboxylating), EC 2.3.1.179, 2.3.1.180, 2.3.1.41
   Butyryl-ACP + Malonyl-acyl-carrierprotein- -> CO2 + 3-Oxohexanoyl-[acp] + ACP  (cytosol)
   Genes: 1423742_._4_._peg_._1029 and 1423742_._4_._peg_._1033

6. acetyl-CoA:[acyl-carrier-protein] S-acetyltransferase, EC 2.3.1.179, 2.3.1.180, 2.3.1.38
   Acetyl-CoA + ACP <-> CoA + Acetyl-ACP  (cytosol)
   Genes: 1423742_._4_._peg_._1029 and 1423742_._4_._peg_._1033

7. Acyl-[acyl-carrier-protein]:malonyl-[acyl-carrier-protein] C-acyltransferase (decarboxylating), EC 2.3.1.179, 2.3.1.180, 2.3.1.41
   Malonyl-acyl-carrierprotein- + Acetyl-ACP -> CO2 + Acetoacetyl-ACP + ACP  (cytosol)
   Genes: 1423742_._4_._peg_._1029 and 1423742_._4_._peg_._1033

8. hexanoyl-[acyl-carrier protein]:malonyl-[acyl-carrier-protein] C-acyltransferase (decarboxylating), EC 2.3.1.179, 2.3.1.180, 2.3.1.41
   H+ + Hexanoyl-ACP + Malonyl-acyl-carrierprotein- -> CO2 + 3-oxooctanoyl-acp + ACP  (cytosol)
   Genes: 1423742_._4_._peg_._1029 and 1423742_._4_._peg_._1033

9. Decanoyl-[acyl-carrier protein]:malonyl-[acyl-carrier-protein] C-acyltransferase (decarboxylating), EC 2.3.1.179, 2.3.1.180, 2.3.1.41
   Decanoyl-ACP + Malonyl-acyl-carrierprotein- -> CO2 + 3-oxododecanoyl-acp + ACP  (cytosol)
   Genes: 1423742_._4_._peg_._1029 and 1423742_._4_._peg_._1033

10. Tetradecanoyl-[acyl-carrier protein]:malonyl-[acyl-carrier-protein] C-acyltransferase (decarboxylating), EC 2.3.1.179, 2.3.1.180, 2.3.1.41
   Myristoyl-ACP + Malonyl-acyl-carrierprotein- -> CO2 + 3-oxohexadecanoyl-acp + ACP  (cytosol)
   Genes: 1423742_._4_._peg_._1029 and 1423742_._4_._peg_._1033

11. Octanoyl-[acyl-carrier protein]:malonyl-[acyl-carrier-protein] C-acyltransferase (decarboxylating), EC 2.3.1.179, 2.3.1.180, 2.3.1.41
   Octanoyl-ACP + Malonyl-acyl-carrierprotein- -> CO2 + 3-oxodecanoyl-acp + ACP  (cytosol)
   Genes: 1423742_._4_._peg_._1029 and 1423742_._4_._peg_._1033

12. Decanoyl-[acyl-carrier protein]:malonyl-CoA C-acyltransferase(decarboxylating, oxoacyl- and enoyl-reducing), EC 1.3.1.9, 2.3.1.86
   NADH + 2 H+ + (2E)-Decenoyl-[acp] -> NAD + Decanoyl-ACP  (cytosol)
   Genes: 1423742_._4_._peg_._1023

13. Butyryl-[acyl-carrier protein]:malonyl-CoA C-acyltransferase(decarboxylating, oxoacyl- and enoyl-reducing), EC 1.3.1.9, 2.3.1.86
   NADH + 2 H+ + But-2-enoyl-[acyl-carrier protein] -> NAD + Butyryl-ACP  (cytosol)
   Genes: 1423742_._4_._peg_._1023

14. rxn07579, EC 1.3.1.-, 1.3.1.9
   NADH + H+ + (2E)-Octadecenoyl-[acp] <-> NAD + Stearoyl-[acyl-carrier protein]  (cytosol)
   Genes: 1423742_._4_._peg_._1023

15. Octanoyl-[acyl-carrier protein]:malonyl-CoA C-acyltransferase(decarboxylating, oxoacyl- and enoyl-reducing), EC 1.3.1.9, 2.3.1.86
   NADH + H+ + (2E)-Octenoyl-[acp] -> NAD + Octanoyl-ACP  (cytosol)
   Genes: 1423742_._4_._peg_._1023

16. Hexadecanoyl-[acyl-carrier protein]:malonyl-CoA C-acyltransferase(decarboxylating, oxoacyl- and enoyl-reducing), EC 1.3.1.9, 2.3.1.86
   NADH + H+ + (2E)-Hexadecenoyl-[acp] -> NAD + hexadecanoyl-acp  (cytosol)
   Genes: 1423742_._4_._peg_._1023

17. Tetradecanoyl-[acyl-carrier protein]:malonyl-CoA C-acyltransferase(decarboxylating, oxoacyl- and enoyl-reducing), EC 1.3.1.9, 2.3.1.86
   NADH + 2 H+ + (2E)-Tetradecenoyl-[acp] -> NAD + Myristoyl-ACP  (cytosol)
   Genes: 1423742_._4_._peg_._1023

18. Hexanoyl-[acyl-carrier protein]:malonyl-CoA C-acyltransferase(decarboxylating, oxoacyl- and enoyl-reducing), EC 1.3.1.9, 2.3.1.86
   NADH + H+ + (2E)-Hexenoyl-[acp] -> NAD + Hexanoyl-ACP  (cytosol)
   Genes: 1423742_._4_._peg_._1023

Genes: 1423742_._4_._peg_._1029, 1423742_._4_._peg_._1033, 1423742_._4_._peg_._1023, 1423742_._4_._peg_._1031